KBase model GCF_000021885.1: Fatty Acid Degradation
Organism: Glaesserella parasuis SH0165
4 reactions and 2 genes.
The model file names no subsystems; reactions are grouped by the subsystem or pathway that their identifiers have in BiGG, VMH, KEGG or MetaCyc, so a group may be only a fragment of its pathway.

1. (S)-3-Hydroxybutanoyl-CoA:NAD+ oxidoreductase (rxn01451_c0), EC 1.1.1.211, 1.1.1.35
   NAD + (S)-3-Hydroxybutyryl-CoA <-> NADH + H+ + Acetoacetyl-CoA  (cytosol)
   Genes: HAPS_RS03300
   KEGG R01975

2. Acetyl-CoA:acetyl-CoA C-acetyltransferase (rxn00178_c0), EC 2.3.1.9
   2 Acetyl-CoA <-> CoA + Acetoacetyl-CoA  (cytosol)
   Genes: HAPS_RS03305 or HAPS_RS03305
   KEGG R00238

3. (S)-3-Hydroxybutanoyl-CoA 3-epimerase (rxn02345_c0), EC 5.1.2.3
   (S)-3-Hydroxybutyryl-CoA <-> (R)-3-Hydroxybutanoyl-CoA  (cytosol)
   Genes: HAPS_RS03300
   KEGG R03276

4. (S)-3-Hydroxybutanoyl-CoA hydro-lyase (rxn02167_c0), EC 4.2.1.-, 4.2.1.17, 4.2.1.55
   (S)-3-Hydroxybutyryl-CoA <-> H2O + Crotonyl-CoA  (cytosol)
   Genes: HAPS_RS03300
   KEGG R03026